pputida_growth_product_cost (HamedRst/GEM-engine): Lipopolysaccharide Biosynthesis / Recycling
Organism: Pseudomonas putida KT2440
9 reactions and 8 genes.
The model file names no subsystems; reactions are grouped by the subsystem or pathway that their identifiers have in BiGG, VMH, KEGG or MetaCyc, so a group may be only a fragment of its pathway.

reaction | equation | compartment | EC | gene rule | PMID
3-deoxy -D-manno-octulosonic -acid 8-phosphate synthase | aldehydo-D-arabinose 5-phosphate(2-) + H2O + phosphonatoenolpyruvate → 3-deoxy-alpha-D-manno-2-octulosonate-8-phosphate(3-) + phosphate | cytosol | 4.1.2.16 | kdsA-I or kdsA-II | -
3-deoxy-manno-octulosonate-8-phosphatase | H2O + 3-deoxy-alpha-D-manno-2-octulosonate-8-phosphate(3-) → 3-deoxy-alpha-D-manno-oct-2-ulosonate + phosphate | cytosol | 3.1.3.45 | kdsC | -
3-deoxy-manno-octulosonate cytidylyltransferase | CTP(4-) + 3-deoxy-alpha-D-manno-oct-2-ulosonate → CMP-3-deoxy-beta-D-manno-octulosonate(2-) + diphosphate(3-) | cytosol | 2.7.7.38 | kdsB | -
sedoheptulose 7-phosphate isomerase | sedoheptulose 7-phosphate(2-) → D-glycero-D-manno-heptose 7-phosphate(2-) | cytosol | 5.3.1.28 | diaA | -
D-glycero-D-manno-heptose 7-phosphate kinase | ATP(4-) + D-glycero-D-manno-heptose 7-phosphate(2-) → ADP(3-) + D-glycero-beta-D-manno-heptose 1,7-bisphosphate(4-) + hydron | cytosol | - | hldE | -
D-glycero-D-manno-heptose 1,7-bisphosphate phosphatase | D-glycero-beta-D-manno-heptose 1,7-bisphosphate(4-) + H2O → D-glycero-beta-D-manno-heptose 1-phosphate(2-) + phosphate | cytosol | - | gmhB | -
D-glycero-D-manno-hepose 1-phosphate adenyltransferase | ATP(4-) + D-glycero-beta-D-manno-heptose 1-phosphate(2-) + hydron → ADP-D-glycero-beta-D-manno-heptose(2-) + diphosphate(3-) | cytosol | 2.7.7.70 | hldE | -
ADP-D-glycero-D-manno-heptose epimerase | ADP-D-glycero-beta-D-manno-heptose(2-) → ADP-L-glycero-beta-D-manno-heptose(2-) | cytosol | 5.1.3.20 | PP_0501 | -
undecaprenyl phosphate transport (cytoplasm to periplasm) | ditrans,polycis-undecaprenyl phosphate(2-) [periplasm] → ditrans,polycis-undecaprenyl phosphate(2-) [cytosol] | several | - | - | -